One subsystem of C_beijerinckii_13821 (DriesClose/Validation-PaRMMoSaHN), a genome-scale metabolic model of an organism or community that the file does not name: 7 reactions and 12 genes.

1. 1,2-Ethanediol:NAD+ oxidoreductase, EC 1.1.1.77
   NAD + 1,2-Ethanediol <=> H+ + NADH + Glycolaldehyde  (cytosol)
   Genes: EGBHEG_00960 or EGBHEG_02120 or EGBHEG_12345 or EGBHEG_22150 or EGBHEG_23635
   KEGG R01781; MetaNetX MNXR107167

2. Propane-1,2-diol:NAD+ oxidoreductase, EC 1.1.1.77
   NAD + 1,2-Propanediol <=> H+ + NADH + L-Lactaldehyde  (cytosol)
   Genes: EGBHEG_00960 or EGBHEG_02120 or EGBHEG_12345 or EGBHEG_22150 or EGBHEG_23635
   KEGG R02257; MetaNetX MNXR107413

3. (S)-Propane-1,2-diol:NAD+ oxidoreductase, EC 1.1.1.77
   NAD + (2S)-propane-1,2-diol <=> H+ + NADH + L-Lactaldehyde  (cytosol)
   Genes: EGBHEG_00960 or EGBHEG_02120 or EGBHEG_12345 or EGBHEG_22150 or EGBHEG_23635

4. (R)-Propane-1,2-diol:NAD+ oxidoreductase, EC 1.1.1.77
   NAD + (R)-1,2-Propanediol <=> H+ + NADH + D-Lactaldehyde  (cytosol)
   Genes: EGBHEG_00960 or EGBHEG_02120 or EGBHEG_12345 or EGBHEG_22150 or EGBHEG_23635
   KEGG R03080; MetaNetX MNXR95713

5. (R)-Lactaldehyde:NAD+ 2-oxidoreductase, EC 1.2.1.47
   H2O + NAD + D-Lactaldehyde => 2 H+ + NADH + D-Lactate  (cytosol)
   Genes: EGBHEG_04120 or EGBHEG_26430 or EGBHEG_26450
   KEGG R01735; MetaNetX MNXR101019

6. (R)-Lactate:ferricytochrome-c 2-oxidoreductase, EC 1.1.2.4
   2 Cytochrome c3+ + D-Lactate => 2 H+ + Pyruvate + 2 Cytochrome c2+  (cytosol)
   Genes: EGBHEG_05730 or EGBHEG_23600

7. (R)-Lactaldehyde:NAD+ oxidoreductase, EC 1.1.1.78
   NAD + D-Lactaldehyde <=> H+ + NADH + 2-Oxopropanal  (cytosol)
   Genes: EGBHEG_13255 or EGBHEG_14870
   KEGG R02527; MetaNetX MNXR101008

Genes: EGBHEG_05730, EGBHEG_23600, EGBHEG_04120, EGBHEG_26430, EGBHEG_26450, EGBHEG_00960, EGBHEG_02120, EGBHEG_12345, EGBHEG_22150, EGBHEG_23635, EGBHEG_13255, EGBHEG_14870

Subsystem: methylglyoxal degradation VI